model_glucose_p_val_ethanol (bioasp/seed2lp): Nitrogen metabolism
Organism: Escherichia coli str. K-12 substr. MG1655
15 reactions and 19 genes.
The model file names no subsystems; reactions are grouped by the subsystem or pathway that their identifiers have in BiGG, VMH, KEGG or MetaCyc, so a group may be only a fragment of its pathway.

1. 4-(2-Aminoethyl)-1,2-benzenediol:oxygen oxidoreductase(deaminating)(flavin-containing) (42A12BOOXpp), EC 1.4.3.4, 1.4.9.2, 1.4.3.21, 1.4.99.4
   Dopamine + H2O + O2 → 3,4-Dihydroxyphenylacetaldehyde + Hydrogen peroxide + Ammonium  (periplasm)
   Genes: tynA [b1386]

2. Allantoinase (ALLTN), EC 3.5.2.5
   Allantoin + H2O → Allantoate + H+  (cytosol)
   Genes: allB [b0512]

3. Carbamate kinase (CBMKr), EC 2.7.2.2
   ATP + CO2 + Ammonium ⇌ ADP + Carbamoyl phosphate + 2 H+  (cytosol)
   Genes: ybcF [b0521] or yahI [b0323] or yqeA [b2874]

4. Cyanate aminohydrolase (CYNTAH), EC 4.2.1.104
   Cyanate + 3 H+ + Bicarbonate → 2 CO2 + Ammonium  (cytosol)
   Genes: cynS [b0340]

5. NADH:flavorubredoxin oxidoreductase (NHFRBO), EC 1.7.1.14
   H+ + NADH + 2 Nitric oxide → H2O + Nitrous oxide + NAD+  (cytosol)
   Genes: norV [b2710] and norW [b2711]

6. Nitrate reductase (Ubiquinol-8) (NO3R1bpp)
   Nitrate [periplasm] + Ubiquinol-8 [cytosol] → H2O [periplasm] + Nitrite [periplasm] + Ubiquinone-8 [cytosol]
   Genes: napB [b2203] and napA [b2206] and napC [b2202] and napG [b2205] and napH [b2204]

7. Nitrite Reductase (Ubiquinole-8, periplasm) (NTRIR3pp)
   2 H+ [periplasm] + Nitrite [periplasm] + 3 Ubiquinol-8 [cytosol] → 2 H2O [periplasm] + Ammonium [periplasm] + 3 Ubiquinone-8 [cytosol]
   Genes: nrfA [b4070] and nrfB [b4071] and nrfC [b4072] and nrfD [b4073]

8. Nitrite Reductase (Menaquinole-8, periplasm) (NTRIR4pp)
   2 H+ [periplasm] + 3 Menaquinol 8 [cytosol] + Nitrite [periplasm] → 2 H2O [periplasm] + 3 Menaquinone 8 [cytosol] + Ammonium [periplasm]
   Genes: nrfA [b4070] and nrfB [b4071] and nrfC [b4072] and nrfD [b4073]

9. Nitrate reductase (Menaquinol-8) (periplasm) (NO3R2bpp), EC 1.7.99.4
   Menaquinol 8 [cytosol] + Nitrate [periplasm] → H2O [periplasm] + Menaquinone 8 [cytosol] + Nitrite [periplasm]
   Genes: napB [b2203] and napA [b2206] and napC [b2202]

10. Nitric oxide dioxygenase (NODOx), EC 1.14.12.17
   NADH + 2 Nitric oxide + 2 O2 → H+ + NAD+ + 2 Nitrate  (cytosol)
   Genes: hmp [b2552]

11. Nitric oxide dioxygenase (NODOy), EC 1.14.12.17
   NADPH + 2 Nitric oxide + 2 O2 → H+ + NADP+ + 2 Nitrate  (cytosol)
   Genes: hmp [b2552]

12. Oxamate transcarbamoylase (OXAMTC), EC 2.1.3.5
   Oxalureate + Phosphate → Carbamoyl phosphate + Oxamate  (cytosol)

13. Phenethylamine oxidase (PEAMNOpp), EC 1.4.3.4, 1.4.3.22, 1.4.3.21, 1.4.3.6
   H2O + O2 + Phenethylamine → Hydrogen peroxide + Ammonium + Phenylacetaldehyde  (periplasm)
   Genes: tynA [b1386]

14. Tyramine:oxygen oxidoreductase(deaminating)(flavin-containing) (periplasm) (TYROXDApp), EC 1.4.3.4, 1.4.3.22, 1.4.9.2, 1.4.3.21, 1.4.99.4
   H2O + O2 + Tyramine → 4-Hydroxyphenylacetaldehyde + Hydrogen peroxide + Ammonium  (periplasm)
   Genes: tynA [b1386]

15. Ureidoglycolate hydrolase (UGLYCH), EC 3.5.3.19, 3.5.1.116
   H2O + 2 H+ + (-)-Ureidoglycolate → CO2 + Glyoxylate + 2 Ammonium  (cytosol)
   Genes: allA [b0505]

Genes: tynA, allB, ybcF, yahI, yqeA, cynS, norV, norW, napB, napA, napC, napG, napH, hmp, nrfA, nrfB, nrfC, nrfD, allA